cl2-3c_transposed_filled_constrained (YahyaFarooqi/AntiGEM), a genome-scale metabolic model of Bacillus subtilis subsp. subtilis str. 168: subsystems with one or two reactions
The model file names no subsystems; reactions are grouped by the subsystem or pathway that their identifiers have in BiGG, VMH, KEGG or MetaCyc, so a group may be only a fragment of its pathway.

Ubiquinone and other terpenoid-quinone biosynthesis
1. 2 succinyl 6 hydroxy 2 4 cyclohexadiene 1 carboxylate synthase (2S6HCCi), EC 4.1.1.71, 4.2.99.20, 2.5.1.64, 2.2.1.9, 4.1.3.-
   2-Oxoglutarate + H+ + Isochorismate → 2-Succinyl-6-hydroxy-2,4-cyclohexadiene-1-carboxylate + CO2 + Pyruvate  (cytosol)
   Genes: menD [BSU30820]

Fructose and mannose metabolism
1. D Fructose 1 phosphate D glyceraldehyde 3 phosphate lyase (FBA2), EC 4.1.2.13
   Dihydroxyacetone phosphate + D-Glyceraldehyde → D-Fructose 1-phosphate  (cytosol)
   Genes: fbaA [BSU37120] or iolJ [BSU39670]

Pyruvate metabolism
1. Phosphotransacetylase (PTAr), EC 2.3.1.8
   Acetyl-CoA + Phosphate → Acetyl phosphate + CoA  (cytosol)
   Genes: pta [BSU37660]
2. Acetate kinase (ACKr), EC 2.7.2.15, 2.7.2.1
   Acetyl phosphate + ADP → Acetate + ATP  (cytosol)
   Genes: ackA [BSU29470]

Carbohydrate Metabolism
1. Acetolactate decarboxylase (ACLDC), EC 4.1.1.5
   (S)-2-Acetolactate + H+ → R Acetoin + CO2  (cytosol)
   Genes: alsD [BSU36000]

Sulfur metabolism
1. Adenosine 5'-phosphosulfate reductase; (APSR), EC 1.8.4.10
   Adenosine 5'-phosphosulfate + Reduced thioredoxin → AMP + 2 H+ + Sulfite + Oxidized thioredoxin  (cytosol)
   Genes: cysH [BSU15570]

Alternate Carbon, Butanediol Metabolism
1. Acetoin dehydrogenase (ACTD2)
   R Acetoin + CoA + NAD+ → Acetaldehyde + Acetyl-CoA + H+ + NADH  (cytosol)
   Genes: (acuA [BSU29690] and acuB [BSU29700] and acuC [BSU29710]) or (acoA [BSU08060] and acoB [BSU08070] and acoC [BSU08080] and acoL [BSU08090])

Coenzymes and prosthetic groups
1. 1 4 dihydroxy 2 naphthoate octaprenyltransferase (DHNAOT7)
   1,4-Dihydroxy-2-naphthoate + All-trans-Heptaprenyl diphosphate + NAD+ → 2 Demethylmenaquinone 7 + CO2 + NADH + Diphosphate  (cytosol)
   Genes: menA [BSU38490]
2. S adenosylmethione2 demthylmenaquinone methyltransferase  menaquinone 7 (AMMQT7)
   2 Demethylmenaquinone 7 + S-Adenosyl-L-methionine + NADPH → S-Adenosyl-L-homocysteine + Menaquinol 7 + NADP+  (cytosol)
   Genes: menG [BSU22750]

Purine metabolism (De novo)
1. Phosphoribosylaminoimidazole carboxylase  ATP dependent (AIRC1)
   5-amino-1-(5-phospho-D-ribosyl)imidazole + ATP + CO2 + H2O → 5-amino-1-(5-phospho-D-ribosyl)imidazole-4-carboxylate + ADP + 2 H+ + Phosphate  (cytosol)
   Genes: purE [BSU06420] and purK [BSU06430]

Biomass and maintenance functions
1. ATP maintenance requirement (ATPM), EC 3.6.1.5, 3.6.3.34, 3.6.3.20, 3.6.3.53, 3.6.3.8, 3.6.3.32, 3.6.4.12, 3.6.3.48, 3.6.3.40, 3.6.3.9, 3.6.3.23, 3.6.3.22, 3.6.3.54, 3.6.3.1, 3.6.1.8, 3.6.3.29, 3.6.3.17, 3.6.3.50, 3.6.3.39, 3.6.3.19, 3.6.3.4, 3.6.3.35, 3.6.3.16, 3.6.4.4, 3.6.3.37, 3.6.4.8, 3.6.3.31, 3.6.3.6, 3.6.4.5, 3.6.3.52, 3.6.3.2, 3.6.3.14, 3.6.3.51, 3.6.3.25, 3.6.3.38, 3.6.3.33, 3.6.3.43, 3.6.4.10, 3.6.4.13, 3.6.3.3, 3.6.3.10, 3.6.3.24, 3.6.3.44, 3.6.3.15, 3.6.3.5, 3.6.1.3, 3.6.1.15, 3.6.4.2, 3.6.4.3, 3.6.3.42, 3.6.3.11, 3.6.3.28, 3.6.3.30, 3.6.4.1, 3.6.4.11, 3.6.3.47, 3.6.4.6, 3.6.3.36, 3.6.3.21, 3.6.3.12, 3.6.3.18, 3.6.3.26, 3.6.3.27, 3.6.3.7, 3.6.4.9, 3.6.4.7, 3.6.3.46, 3.6.3.41, 3.6.3.49
   ATP + H2O → ADP + H+ + Phosphate  (cytosol)
2. B subtilis biomass  demand (BIOMASS_BS_10)
   0.000367 10-Formyltetrahydrofolate + 0.266902 L-Alanine + 0.00467 AMP + 0.193021 L-Arginine + 0.147987 L-Asparagine + 0.148014 L-Aspartate + 105.053 ATP + 0.003205 Calcium + 5e-06 Cardiolipin B subtilis + 0.000251 CDP + 0.001042 CMP + 0.038902 CTP + 0.05699 L-Cysteine + 0.00011 Diglucosyl 1 2 diacylglycerol + 0.022982 DATP + 0.01738 DCTP + 0.017398 DGTP + 0.022899 DTTP + 0.00345 Iron (Fe3+) + 0.00018 GDP + 0.260335 L-Glutamine + 0.260378 L-Glutamate + 0.408288 Glycine + 0.000503 GMP + 0.003624 Glycerol teichoic acid n45 unlinked unsubstituted + 0.002347 Glycerol teichoic acid n45 unlinked D ala substituted + 0.001819 Glycerol teichoic acid n45 unlinked glucose substituted + 0.062667 GTP + 105 H2O + 0.081739 L-Histidine + 0.269905 L-Isoleucine + 0.706312 Potassium + 0.346445 L-Leucine + 7e-06 Lipoteichoic acid n24 linked glucose substituted + 6e-06 Lipoteichoic acid n24 linked N acetyl D glucosamine + 1.8e-05 Lipoteichoic acid n24 linked D alanine substituted + 1.5e-05 Lipoteichoic acid n24 linked unsubstituted + 0.323093 L-Lysine + 2.2e-05 Lysylphophatidylglycerol + 8.6e-05 Monoglucosyl 1 2 diacylglycerol + 0.113326 L-Methionine + 0.101714 Magnesium + 0.000266 Menaquinol 7 + 0.016164 NAD+ + 0.000934 NADP+ + 0.000216 NADPH + 0.101817 Peptidoglycan subunit of Bacillus subtilis + 0.000176 Phosphatidylglycerol B subtils + 0.175939 L-Phenylalanine + 0.000918 Diphosphate + 0.160642 L-Proline + 0.00056 Phosphatidylethanolamine B subtilis + 0.216213 L-Serine + 6.6e-05 Triglucosyl 1 2 diacylglycerol + 0.003112 Minor teichoic acid acetylgalactosamine glucose phosphate n30 + 0.186317 L-Threonine + 0.054336 L-Tryptophan + 0.110824 L-Tyrosine + 0.041501 UTP + 0.306734 L-Valine → 104.997 ADP + 105 H+ + 104.986 Phosphate  (cytosol)

Oxidative Phosphorylation
1. ATP synthase (four protons for one ATP) (ATPS4r), EC 3.6.3.14
   ADP [cytosol] + 4 H+ [extracellular space] + Phosphate [cytosol] → ATP [cytosol] + H2O [cytosol] + 3 H+ [cytosol]
   Genes: atpI [BSU36880] and atpB [BSU36870] and atpE [BSU36860] and atpF [BSU36850] and atpH [BSU36840] and atpA [BSU36830] and atpG [BSU36820] and atpD [BSU36810] and atpC [BSU36800]
2. Thioredoxin reductase (NADPH) (TRDR), EC 1.8.1.9, 1.6.4.5
   H+ + NADPH + Oxidized thioredoxin → NADP+ + Reduced thioredoxin  (cytosol)
   Genes: trxB [BSU34790] or trxBB [BSU32110] or ffoR [BSU03270]

Nucleotide Metabolism
1. CTP synthase  NH3 (CTPS1), EC 6.3.4.2
   ATP + Ammonium + UTP → ADP + CTP + 2 H+ + Phosphate  (cytosol)
   Genes: pyrG [BSU37150]
2. 5-Methylcytosine aminohydrolase (MCSNAH), EC 3.5.4.1
   Ammonium + Thymine → 5-Methylcytosine + H2O + H+  (cytosol)
   Genes: tadA [BSU00180]

ROS Detoxification
1. Catalase (CAT), EC 1.11.1.21, 1.11.1.6
   2 Hydrogen peroxide → 2 H2O + O2  (cytosol)
   Genes: katA [BSU08820] or katE [BSU39050] or katX [BSU38630]

Cholesterol metabolism
1. Farnesyltranstransferase (FRTT), EC 2.5.1.29
   Farnesyl diphosphate + Isopentenyl diphosphate → Geranylgeranyl diphosphate + Diphosphate  (cytosol)

Purine metabolism
1. Deoxyguanosine kinase (DGNSK), EC 2.7.1.74, 2.7.1.145, 2.7.1.113
   ATP + Deoxyguanosine → ADP + DGMP + H+  (cytosol)
   Genes: dgk [BSU00150]
2. Deoxyadenosine kinase (DADNK), EC 2.7.1.74, 2.7.1.145, 2.7.1.76
   ATP + Deoxyadenosine → ADP + DAMP + H+  (cytosol)
   Genes: dck [BSU00140] Closed in the default model.

Terpenoid backbone biosynthesis
1. Geranylgeranyltranstransferase (GGTT), EC 2.5.1.81
   Geranylgeranyl diphosphate + Isopentenyl diphosphate → All trans Pentaprenyl diphosphate + Diphosphate  (cytosol)
2. Trans pentaprenyltranstransferase (PPTT), EC 2.5.1.-
   Isopentenyl diphosphate + All trans Pentaprenyl diphosphate → All trans Hexaprenyl diphosphate + Diphosphate  (cytosol)

Folate biosynthesis
1. Dihydroneopterin aldolase (DHNPA_1)
   Dihydroneopterin → 2 Amino 4 hydroxy 6 hydroxymethyl 7 8 dihydropteridine + Glycolaldehyde  (cytosol)
   Genes: folB [BSU00780]

Butanoate metabolism
1. HCO3 equilibration reaction (HCO3E), EC 4.2.1.1
   CO2 + H2O → H+ + Bicarbonate  (cytosol)

Teichoic acid biosynthesis
1. Glycerol-3-phosphate cytidylyltransferase (G3PCT), EC 2.7.7.39
   CTP + Glycerol 3-phosphate + H+ → CDPglycerol + Diphosphate  (cytosol)
   Genes: tagD [BSU35740]
2. Trans-hexaprenyltranstransferase (HEXTT), EC 2.5.1.-
   All trans Hexaprenyl diphosphate + Isopentenyl diphosphate → All-trans-Heptaprenyl diphosphate + Diphosphate  (cytosol)
   Genes: hepS [BSU22760] and hepT [BSU22740]

Glycerophospholipid metabolism
1. Glycerol 3 phosphate dehydrogenase  NAD (G3PD1ir), EC 1.1.1.8, 1.1.1.94
   Dihydroxyacetone phosphate + H+ + NADH → Glycerol 3-phosphate + NAD+  (cytosol)
   Genes: gpsA [BSU22830]

Glutamate metabolism
1. Glutamine synthetase (GLNS), EC 6.3.1.2
   ATP + L-Glutamate + Ammonium → ADP + L-Glutamine + H+ + Phosphate  (cytosol)
   Genes: glnA [BSU17460]
2. Glutamate dehydrogenase  NAD (GLUDxi), EC 1.4.1.3, 1.4.1.2, 1.4.1.4
   L-Glutamate + H2O + NAD+ → 2-Oxoglutarate + H+ + NADH + Ammonium  (cytosol)
   Genes: gudB [BSU22960] or rocG [BSU37790]

Glyoxylate and dicarboxylate metabolism
1. Glycolate oxidase (GLYCTO1), EC 1.1.3.15
   Glycolate + O2 → Glyoxylate + Hydrogen peroxide  (cytosol)
   Genes: glcD [BSU28680] Closed in the default model.
2. Glyoxylate oxidase (GLXO1)
   Glyoxylate + H2O + NAD+ → 2 H+ + NADH + Oxalate  (cytosol)
   Genes: dhaS [BSU19310] or aldY [BSU38830] or aldX [BSU39860] Closed in the default model.

Pyrimidine metabolism
1. Pyrimidine-nucleoside phosphorylase (cytosine) (PYNP1), EC 2.4.2.2
   Cytosine + Alpha-D-Ribose 1-phosphate → Cytidine + Phosphate  (cytosol)
   Genes: pdp [BSU39400]

Nucleotides
1. Sulfate adenylyltransferase (SADT), EC 2.7.7.4
   ATP + H+ + Sulfate → Adenosine 5'-phosphosulfate + Diphosphate  (cytosol)
   Genes: sat [BSU15590]

Carbohydrates and related molecules
1. Succinate dehydrogenase (SUCD5_BS)
   FADH2 [cytosol] + 2 H+ [extracellular space] + Menaquinone 7 [cytosol] → FAD [cytosol] + 2 H+ [cytosol] + Menaquinol 7 [cytosol]
   Genes: sdhC [BSU28450] and sdhA [BSU28440] and sdhB [BSU28430]

Phosphate and sulfur
1. Sulfite reductase  NADPH2 (SULR_1), EC 1.8.1.2
   4 H+ + 3 NADPH + Sulfite → 3 H2O + Hydrogen sulfide + 3 NADP+  (cytosol)
   Genes: cysI [BSU33430] or cysJ [BSU33440]

Aminosugars metabolism
1. UDP N acetylglucosamine 4 epimerase (UAG4E), EC 5.1.3.7, 5.1.3.2
   UDP-N-acetyl-D-glucosamine → UDP N acetyl D galactosamine  (cytosol)
   Genes: ytcB [BSU30870] or galE [BSU38860]